One subsystem of filtered-Reactions.tbl (DriesClose/Validation-PaRMMoSaHN), a genome-scale metabolic model of an organism or community that the file does not name: 14 reactions and 5 genes.

1. acetyl-CoA:oxaloacetate C-acetyltransferase (thioester-hydrolysing), EC 2.3.3.3, 2.3.3.16, 2.3.3.1, 4.1.3.7
   H2O + Acetyl-CoA + Oxaloacetate => H+ + CoA + Citrate  (cytosol)
   Genes: BPNJPA_09110

2. citrate hydroxymutase, EC 4.2.1.3, 4.2.1.4
   Citrate <=> Isocitrate  (cytosol)
   Genes: BPNJPA_03405 or BPNJPA_05040

3. isocitrate hydro-lyase (cis-aconitate-forming), EC 4.2.1.3, 4.2.1.4
   Isocitrate <=> H2O + cis-Aconitate  (cytosol)
   Genes: BPNJPA_03405 or BPNJPA_05040

4. citrate hydro-lyase (cis-aconitate-forming), EC 4.2.1.3, 4.2.1.4
   Citrate <=> H2O + cis-Aconitate  (cytosol)
   Genes: BPNJPA_03405 or BPNJPA_05040

5. isocitrate hydro-lyase (cis-aconitate-forming), EC 4.2.1.3, 4.2.1.4
   D-threo-Isocitric acid <=> H2O + cis-Aconitate  (cytosol)
   Genes: BPNJPA_03405 or BPNJPA_05040

6. isocitrate hydro-lyase (cis-aconitate-forming), EC 4.2.1.3, 4.2.1.4
   D-erythro-Isocitric acid <=> H2O + cis-Aconitate  (cytosol)
   Genes: BPNJPA_03405 or BPNJPA_05040

7. citrate hydroxymutase, EC 4.2.1.3, 4.2.1.4
   Citrate <=> D-threo-Isocitric acid  (cytosol)
   Genes: BPNJPA_03405 or BPNJPA_05040

8. citrate hydroxymutase, EC 4.2.1.3, 4.2.1.4
   Citrate <=> D-erythro-Isocitric acid  (cytosol)
   Genes: BPNJPA_03405 or BPNJPA_05040

9. fumarate reductase, EC 1.3.5.1
   Fumarate + Menaquinol 8 => Succinate + Menaquinone 8  (cytosol)
   Genes: BPNJPA_15105 or BPNJPA_15110

10. fumarate reductase complex (i.e. FRD, involved in anaerobic respiration, repressed in aerobic respiration), EC 1.3.5.1
   Succinate + Ubiquinone-8 => Fumarate + Ubiquinol-8  (cytosol)
   Genes: BPNJPA_15105 or BPNJPA_15110

11. fumarate reductase, EC 1.3.5.1
   Fumarate + 2-Demethylmenaquinol 8 => Succinate + 2-Demethylmenaquinone 8  (cytosol)
   Genes: BPNJPA_15105 or BPNJPA_15110

12. Succinic dehydrogenase, EC 1.3.5.1
   Succinate + Ubiquinone-6 => Fumarate + Ubiquinol-6  (cytosol)
   Genes: BPNJPA_15105 or BPNJPA_15110

13. succinate dehydrogenase (menaquinol 7:0 proton), EC 1.3.5.1
   Fumarate [cytosol] + mql7 [extracellular space] <=> Succinate [cytosol] + Menaquinone 7 [extracellular space]
   Genes: BPNJPA_15105 or BPNJPA_15110

14. succinate dehydrogenase (methylmenaquinol 7: 0proton), EC 1.3.5.1
   Fumarate [cytosol] + methymenaquinol 7 [extracellular space] => Succinate [cytosol] + methylmenaquinone 7 [extracellular space]
   Genes: BPNJPA_15105 or BPNJPA_15110

Subsystem: TCA cycle II (plants and fungi)